Fructose and mannose metabolism in Salmonella enterica subsp enterica serovar Enteritidis str 543463 22 17
Subsystem of AGORA2 Salmonella enterica subsp enterica serovar Enteritidis str 543463 22 17, a genome-scale metabolic model of Salmonella enterica subsp enterica serovar Enteritidis str 543463 22 17, version 2.01. It holds 19 reactions and 20 genes.

reaction | equation | compartment | EC | gene rule | PMID
D-Fructose 1-Phosphate D-Glyceraldehyde-3-Phosphate-Lyase | D-Fructose 1-phosphate ⇌ Dihydroxyacetone phosphate + D-Glyceraldehyde | cytosol | 4.1.2.13 | SEEE2217_RS35915 | -
L-fuculose 1-phosphate aldolase | L-Fuculose 1-phosphate ⇌ Dihydroxyacetone phosphate + (S)-lactaldehyde | cytosol | 4.1.2.17 | SEEE2217_RS35440 | -
Rhamnulose-1-phosphate aldolase | L-Rhamnulose 1-phosphate ⇌ Dihydroxyacetone phosphate + (S)-lactaldehyde | cytosol | 4.1.2.19 | SEEE2217_RS34625 | -
L-fucose isomerase | L-fucose ⇌ L-fuculose | cytosol | 5.3.1.25 | SEEE2217_RS35450 | -
L-fuculokinase | ATP + L-fuculose → ADP + L-Fuculose 1-phosphate + proton | cytosol | 2.7.1.51 | SEEE2217_RS35455 | -
Hexokinase (D-Mannose:ATP) | ATP + D-Mannose → ADP + proton + D-Mannose 6-phosphate | cytosol | 2.7.1.1, 2.7.1.7 | - | -
Mannose-6-Phosphate Isomerase | D-Mannose 6-phosphate ⇌ D-Fructose 6-phosphate | cytosol | 5.3.1.8 | SEEE2217_RS43255 or SEEE2217_RS34495 or SEEE2217_RS30630 or SEEE2217_RS30525 | -
mannitol-1-phosphate 5-dehydrogenase | D-Mannitol 1-phosphate + Nicotinamide adenine dinucleotide ⇌ D-Fructose 6-phosphate + proton + Nicotinamide adenine dinucleotide - reduced | cytosol | 1.1.1.17 | SEEE2217_RS44870 | -
sorbitol-6-phosphate dehydrogenase | Nicotinamide adenine dinucleotide + D-Sorbitol 6-phosphate ⇌ D-Fructose 6-phosphate + proton + Nicotinamide adenine dinucleotide - reduced | cytosol | 1.1.1.140 | SEEE2217_RS28075 | -
Phosphomannomutase | D-Mannose 1-phosphate ⇌ D-Mannose 6-phosphate | cytosol | 5.4.2.8 | SEEE2217_RS30530 or SEEE2217_RS30635 | -
Mannose-1-Phosphate Guanylyltransferase (GDP) | GDP + proton + D-Mannose 1-phosphate → GDP-alpha-D-mannose(2-) + hydrogenphosphate | cytosol | 2.7.7.22 | SEEE2217_RS30525 or SEEE2217_RS30630 | -
GDP-D-Mannose Dehydratase | GDP-alpha-D-mannose(2-) → GDP-4-dehydro-6-deoxy-alpha-D-mannose(2-) + Water | cytosol | 4.2.1.47 | SEEE2217_RS30505 | -
GDP-L-Fucose Synthase | GDP-4-dehydro-6-deoxy-alpha-D-mannose(2-) + proton + Nicotinamide adenine dinucleotide phosphate - reduced → GDP-L-fucose(2-) + Nicotinamide adenine dinucleotide phosphate | cytosol | 1.1.1.271 | SEEE2217_RS30510 | -
Alpha-galactosidase (EC 3.2.1.22) | Water + mannotriose (beta-1,4) ⇌ D-Galactose + Melibiose | cytosol | 3.2.1.22 | SEEE2217_RS31780 | -
L-rhamnose isomerase | L-Rhamnose ⇌ L-Rhamnulose | cytosol | 5.3.1.14 | SEEE2217_RS34620 | -
rhamnulokinase | ATP + L-Rhamnulose → ADP + proton + L-Rhamnulose 1-phosphate | cytosol | 2.7.1.5 | SEEE2217_RS34615 | -
D-Sorbitol Dehydrogenase (D-Fructose Producing) | Nicotinamide adenine dinucleotide + D-glucitol → D-Fructose + proton + Nicotinamide adenine dinucleotide - reduced | cytosol | 1.1.1.14, 1.1.1.15 | - | -
Hexokinase (D-Fructose:ATP) | ATP + D-Fructose → ADP + D-Fructose 6-phosphate + proton | cytosol | 2.7.1.1, 2.7.1.4 | SEEE2217_RS34515 | -
xylose isomerase | D-glucose ⇌ D-Fructose | cytosol | 5.3.1.5 | SEEE2217_RS44995 | -

Genes: SEEE2217_RS35915, SEEE2217_RS35450, SEEE2217_RS35455, SEEE2217_RS35440, SEEE2217_RS30510, SEEE2217_RS30505, SEEE2217_RS34515, SEEE2217_RS44870, SEEE2217_RS30525, SEEE2217_RS30630, SEEE2217_RS43255, SEEE2217_RS34495, SEEE2217_RS31780, SEEE2217_RS30530, SEEE2217_RS30635, SEEE2217_RS34620, SEEE2217_RS34615, SEEE2217_RS34625, SEEE2217_RS28075, SEEE2217_RS44995